ABC transporters - Neisseria gonorrhoeae FA 1090
KEGG pathway ngo02010
Organism: Neisseria gonorrhoeae FA 1090 (Prokaryotes > Bacteria > Betaproteobacteria > Neisseria)
Genes are placed on KEGG's reference pathway by orthology. The organism may not use every step.
Class: Environmental Information Processing > Membrane transport

Interactions and regulation (reference wiring, genes placed by orthology)
* Sulfate/Thiosulfate is linked to the complex of NGO_0445 [cysA] + NGO_0446 [cysW] + NGO_04615 [cysP] (relation type not given).
* Thiamine is linked to the complex of NGO_2039 [thiQ] + NGO_2078 [thiP] + NGO_2056 [thiB] (relation type not given).
* Fe3+ is linked to the complex of NGO_0215 [afuC] + NGO_0216 [afuB] + NGO_0217 [afuA] (relation type not given).
* L-Cystine is linked to the complex of NGO_0374 [tcyC] + NGO_0373 [tcyB] + NGO_0372 [tcyA] (relation type not given).
* Lipoprotein is linked to the complex of NGO_0770 [lolD] + NGO_0769 [lolC_E_F] (relation type not given).
* Putrescine is linked to the complex of NGO_0196 [potI] + NGO_0192 [potG] + NGO_0206 [potF]/NGO_1494 [potF]/NGO_1253 [potF] + NGO_0195 [potH] (relation type not given).
* Lipopolysaccharide is linked to the complex of NGO_1605 [lptB] + NGO_1229 [lptG] + NGO_1228 [lptF] (relation type not given).
* D-Methionine is linked to the complex of NGO_2137 [metN] + NGO_2138 [metI] + NGO_2139 [metQ] (relation type not given).
* Phospholipid is linked to the complex of NGO_2116 [mlaF] + NGO_2117 [mlaE] + NGO_2119 [mlaC] + NGO_2118 [mlaD] + NGO_2120 [mlaB] (relation type not given).

Genes
* NGO_04615: sulfate-binding protein [K02048]
* NGO_0446: sulfate ABC transporter permease [K02047]
* NGO_0445: sulfate ABC transporter ATP-binding protein [K02045; EC 7.3.2.3]
* NGO_0217: iron ABC transporter substrate-binding protein [K02012]
* NGO_0216: Fe3+ dicitrate ABC transporter permease [K02011]
* NGO_0215: peptide ABC transporter substrate-binding protein [K02010; EC 7.2.2.7]
* NGO_2056: ABC transporter substrate-binding protein [K02064]
* NGO_2078: ABC transporter permease [K02063]
* NGO_2039: ABC transporter ATP-binding protein [K02062; EC 7.6.2.15]
* NGO_0206: polyamine ABC transporter substrate-binding protein [K11073]
* NGO_1494: polyamine ABC transporter substrate-binding protein [K11073]
* NGO_1253: polyamine ABC transporter substrate-binding protein [K11073]
* NGO_0196: polyamine ABC transporter permease [K11074]
* NGO_0195: putrescine/spermidine ABC transporter permease [K11075]
* NGO_0192: transporter [K11076; EC 7.6.2.16]
* NGO_2119: transporter [K07323]
* NGO_2118: ABC transporter substrate-binding protein [K02067]
* NGO_2117: ABC transporter permease [K02066]
* NGO_2120: sulfate transporter [K07122]
* NGO_2116: toluene ABC transporter ATP-binding protein [K02065]
* NGO_0372: amino acid ABC transporter substrate-binding protein [K02424]
* NGO_0373: cysteine ABC transporter permease [K10009]
* NGO_0374: amino acid ABC transporter ATPase [K10010; EC 7.4.2.1]
* NGO_2139: membrane protein [K02073]
* NGO_2138: methionine ABC transporter ATP-binding protein [K02072]
* NGO_2137: hypothetical protein [K02071]
* NGO_0769: permease [K09808]
* NGO_0770: lipoprotein ABC transporter ATP-binding protein [K09810; EC 7.6.2.-]
* NGO_1228: permease [K07091]
* NGO_1229: permease [K11720]
* NGO_1605: sugar ABC transporter ATP-binding protein [K06861; EC 7.5.2.5]
* NGO_1398: membrane protein [K19341]
* NGO_1399: ABC transporter ATP-binding protein [K19340]
* NGO_1921: cell division protein FtsX [K09811]
* NGO_1922: GMP synthase [K09812]
* NGO_2165: ABC transporter permease [K11085; EC 7.5.2.6]
* NGO_1732: multidrug ABC transporter ATP-binding protein [K18893]
* NGO_1439: macrolide transporter [K05685; EC 7.6.2.-]
